3-chlorocatechol degradation II (ortho) in an organism or community that the file does not name
Subsystem of Leptolyngbya_sp.O-77 (paromita98/RECONSTRUCTION-OF-GENOME-SCALE-METABOLIC-MODEL), a genome-scale metabolic model of an organism or community that the file does not name. It holds 13 reactions and 5 genes.

1. 4-Carboxymethylenebut-2-en-4-olide lactonohydrolase, EC 3.1.1.45
   H2O + 4-Carboxymethylenebut-2-en-4-olide => H+ + Maleylacetate  (cytosol)
   Genes: NZ_AP017367_1_1673935_1673219

2. 3-oxoadipate:NAD+ oxidoreductase, EC 1.3.1.32
   H+ + NADH + Maleylacetate => NAD + 3-Oxoadipate  (cytosol)
   Genes: NZ_AP017367_1_1610147_1608759 or NZ_AP017367_1_3377045_3378466 or NZ_AP017367_1_3406301_3404772 or NZ_AP017367_1_834829_833447

3. 3-oxoadipate:NADP+ oxidoreductase, EC 1.3.1.32
   H+ + NADPH + Maleylacetate => NADP + 3-Oxoadipate  (cytosol)
   Genes: NZ_AP017367_1_1610147_1608759 or NZ_AP017367_1_3377045_3378466 or NZ_AP017367_1_3406301_3404772 or NZ_AP017367_1_834829_833447

4. 5-fluoromuconolactone lactonohydrolase, EC 3.1.1.45
   H2O + 5-Fluoromuconolactone <=> 2 H+ + Maleylacetate + F-  (cytosol)
   Genes: NZ_AP017367_1_1673935_1673219

5. 4-fluoromuconolactone lactonohydrolase, EC 3.1.1.45
   H2O + 4-Fluoromuconolactone <=> 2 H+ + Maleylacetate + F-  (cytosol)
   Genes: NZ_AP017367_1_1673935_1673219

6. Protoanemonin lactonohydrolase, EC 3.1.1.45
   H2O + Protoanemonin => H+ + cis-Acetylacrylate  (cytosol)
   Genes: NZ_AP017367_1_1673935_1673219

7. rxn03801, EC 3.1.1.45
   H2O + cis-2-Chlorodienelactone => H+ + 2-Chloromaleylacetate  (cytosol)
   Genes: NZ_AP017367_1_1673935_1673219

8. 4-carboxymethylenebut-2-en-4-olide lactonohydrolase, EC 3.1.1.45
   H2O + 2,5-Dichloro-carboxymethylenebut-2-en-4-olide => H+ + 2,5-Dichloro-4-oxohex-2-enedioate  (cytosol)
   Genes: NZ_AP017367_1_1673935_1673219

9. 4-carboxymethylenebut-2-en-4-olide lactonohydrolase, EC 3.1.1.45
   H2O + trans-4-Carboxymethylenebut-2-en-4-olide => H+ + Maleylacetate  (cytosol)
   Genes: NZ_AP017367_1_1673935_1673219

10. 2,3,5-trichlorodienelactone lactonohydrolase, EC 3.1.1.45
   H2O + 2,3,5-Trichlorodienelactone => H+ + 2,3,5-Trichloromaleylacetate  (cytosol)
   Genes: NZ_AP017367_1_1673935_1673219

11. dienelactone hydrolase, EC 3.1.1.45
   H2O + 3-Chloro-2-methyldienelactone => H+ + 3-Chloro-2-methylmaleylacetate  (cytosol)
   Genes: NZ_AP017367_1_1673935_1673219

12. dienelactone hydrolase, EC 3.1.1.45
   H2O + 2-Chloro-5-methyl-cis-dienelactone => H+ + 2-Chloro-5-methylmaleylacetate  (cytosol)
   Genes: NZ_AP017367_1_1673935_1673219

13. maleylacetate reductase, EC 1.3.1.32
   H+ + NADH + 5-Methylmaleylacetate => NAD + 2-Methyl-3-oxoadipate  (cytosol)
   Genes: NZ_AP017367_1_1610147_1608759 or NZ_AP017367_1_3377045_3378466 or NZ_AP017367_1_3406301_3404772 or NZ_AP017367_1_834829_833447

Genes: NZ_AP017367_1_1610147_1608759, NZ_AP017367_1_3377045_3378466, NZ_AP017367_1_3406301_3404772, NZ_AP017367_1_834829_833447, NZ_AP017367_1_1673935_1673219